One subsystem of Serinicoccus-marinus (paromita98/RECONSTRUCTION-OF-GENOME-SCALE-METABOLIC-MODEL), a genome-scale metabolic model of Serinicoccus marinus: 29 reactions and 5 genes.

1. Succinyl-CoA:acetyl-CoA C-acyltransferase, EC 2.3.1.9, 2.3.1.16
   CoA + 3-Oxoadipyl-CoA → Acetyl-CoA + Succinyl-CoA  (cytosol)
   Genes: NZ_CP043808_1_2551709_2550459 or NZ_CP043808_1_568861_567644

2. acetyl-CoA:propanoyl-CoA 2-C-acetyltransferase, EC 2.3.1.9, 2.3.1.16
   Acetyl-CoA + Propionyl-CoA ⇌ CoA + 2-Methylacetoacetyl-CoA  (cytosol)
   Genes: NZ_CP043808_1_2551709_2550459 or NZ_CP043808_1_568861_567644

3. butanoyl-CoA:acetyl-CoA C-butanoyltransferase, EC 2.3.1.9, 2.3.1.16
   Acetyl-CoA + Butyryl-CoA ⇌ CoA + 3-Oxohexanoyl-CoA  (cytosol)
   Genes: NZ_CP043808_1_2551709_2550459 or NZ_CP043808_1_568861_567644

4. Octanoyl-CoA:acetyl-CoA C-acyltransferase, EC 2.3.1.9, 2.3.1.16
   Acetyl-CoA + Octanoyl-CoA ⇌ CoA + 3-Oxodecanoyl-CoA  (cytosol)
   Genes: NZ_CP043808_1_2551709_2550459 or NZ_CP043808_1_568861_567644

5. myristoyl-CoA:acetylCoA C-myristoyltransferase, EC 2.3.1.9, 2.3.1.16
   Acetyl-CoA + Myristoyl-CoA ⇌ CoA + 3-Oxopalmitoyl-CoA  (cytosol)
   Genes: NZ_CP043808_1_2551709_2550459 or NZ_CP043808_1_568861_567644

6. Decanoyl-CoA:acetyl-CoA C-acyltransferase, EC 2.3.1.9, 2.3.1.16
   Acetyl-CoA + Decanoyl-CoA ⇌ CoA + 3-Oxododecanoyl-CoA  (cytosol)
   Genes: NZ_CP043808_1_2551709_2550459 or NZ_CP043808_1_568861_567644

7. Hexanoyl-CoA:acetyl-CoA C-acyltransferase, EC 2.3.1.9, 2.3.1.16
   Acetyl-CoA + Hexanoyl-CoA ⇌ CoA + 3-Oxooctanoyl-CoA  (cytosol)
   Genes: NZ_CP043808_1_2551709_2550459 or NZ_CP043808_1_568861_567644

8. rxn03796, EC 2.3.1.9, 2.3.1.16
   CoA + Benzoyl acetyl-CoA ⇌ H+ + Acetyl-CoA + Benzoyl-CoA  (cytosol)
   Genes: NZ_CP043808_1_2551709_2550459 or NZ_CP043808_1_568861_567644

9. Acyl-CoA:acetyl-CoA C-acyltransferase, EC 2.3.1.9, 2.3.1.16
   Acetyl-CoA + Acyl-CoA ⇌ CoA + 3-Oxoacyl-CoA  (cytosol)
   Genes: NZ_CP043808_1_2551709_2550459 or NZ_CP043808_1_568861_567644

10. Lauroyl-CoA:acetyl-CoA C-acyltransferase, EC 2.3.1.9, 2.3.1.16
   Acetyl-CoA + Lauroyl-CoA ⇌ CoA + 3-Oxotetradecanoyl-CoA  (cytosol)
   Genes: NZ_CP043808_1_2551709_2550459 or NZ_CP043808_1_568861_567644

11. rxn07681, EC 2.3.1.9, 2.3.1.16
   Acetyl-CoA + OPC6-CoA ⇌ CoA + 3-Oxo-OPC8-CoA  (cytosol)
   Genes: NZ_CP043808_1_2551709_2550459 or NZ_CP043808_1_568861_567644

12. rxn07685, EC 2.3.1.9, 2.3.1.16
   Acetyl-CoA + OPC4-CoA ⇌ CoA + 3-Oxo-OPC6-CoA  (cytosol)
   Genes: NZ_CP043808_1_2551709_2550459 or NZ_CP043808_1_568861_567644

13. rxn07689, EC 2.3.1.9, 2.3.1.16
   Acetyl-CoA + (+)-7-Isojasmonic acid CoA ⇌ CoA + 3-Oxo-OPC4-CoA  (cytosol)
   Genes: NZ_CP043808_1_2551709_2550459 or NZ_CP043808_1_568861_567644

14. rxn07727, EC 2.3.1.9, 2.3.1.16
   Acetyl-CoA + (4Z,7Z,10Z,13Z,16Z,19Z)-Docosahexaenoyl-CoA ⇌ CoA + (6Z,9Z,12Z,15Z,18Z,21Z)-3-Oxotetracosahexa-6,9,12,15,18,21-enoyl-CoA  (cytosol)
   Genes: NZ_CP043808_1_2551709_2550459 or NZ_CP043808_1_568861_567644

15. rxn07743, EC 2.3.1.9, 2.3.1.16
   Acetyl-CoA + (4Z,7Z,10Z,13Z,16Z)-Docosapentaenoyl-CoA ⇌ CoA + (6Z,9Z,12Z,15Z,18Z)-3-Oxotetracosapenta-6,9,12,15,18-enoyl-CoA  (cytosol)
   Genes: NZ_CP043808_1_2551709_2550459 or NZ_CP043808_1_568861_567644

16. 7-methyl-3-oxo-6-octenoyl-CoA:acetyl-CoA C-acyltransferase, EC 2.3.1.9, 2.3.1.16
   CoA + 7-Methyl-3-oxo-6-octenoyl-CoA ⇌ Acetyl-CoA + 5-Methylhex-4-enoyl-CoA  (cytosol)
   Genes: NZ_CP043808_1_2551709_2550459 or NZ_CP043808_1_568861_567644

17. 3-methylcrotonyl-CoA:acetyl-CoA C-acyltransferase, EC 2.3.1.9, 2.3.1.16
   CoA + 5-Methyl-3-oxo-4-hexenoyl-CoA ⇌ H+ + Acetyl-CoA + Dimethylacryloyl-CoA  (cytosol)
   Genes: NZ_CP043808_1_2551709_2550459 or NZ_CP043808_1_568861_567644

18. 3-cis-Dodecenoyl-CoA delta3-cis-delta2-trans-isomerase, EC 5.3.3.8
   (3Z)-Dodecenoyl-CoA ⇌ H+ + (2E)-Dodecenoyl-CoA  (cytosol)

19. cis,cis-3,6-Dodecadienoyl-CoA delta3-cis-delta2-trans-isomerase, EC 5.3.3.8
   cis,cis-3,6-Dodecadienoyl-CoA ⇌ trans,cis-Lauro-2,6-dienoyl-CoA  (cytosol)

20. acetyl-CoA C-acyltransferase, putative / 3-ketoacyl-CoA thiolase, putative, EC 2.3.1.9, 2.3.1.16
   CoA + 3alpha,7alpha-Dihydroxy-5beta-24-oxocholestanoyl-CoA → Propionyl-CoA + Chenodeoxyglycocholoyl-CoA  (cytosol)
   Genes: NZ_CP043808_1_2551709_2550459 or NZ_CP043808_1_568861_567644

21. hexadecenoyl-coa cis-trans isomerization, EC 5.3.3.8
   Hexadecenoyl-CoA → H+ + (2E)-Hexadecenoyl-CoA  (cytosol)

22. 3-ketoacyl-CoA thiolase, EC 2.3.1.9, 2.3.1.16
   CoA + 3-Oxostearoyl-CoA → H+ + Acetyl-CoA + Palmitoyl-CoA  (cytosol)
   Genes: NZ_CP043808_1_2551709_2550459 or NZ_CP043808_1_568861_567644

23. acyl-CoA oxidase (hexadecanoyl-CoA), peroxisomal, EC 1.3.3.6
   O2 + Palmitoyl-CoA → H2O2 + (2E)-Hexadecenoyl-CoA  (cytosol)
   Genes: NZ_CP043808_1_1190269_1189148 or NZ_CP043808_1_2552489_2554324 or NZ_CP043808_1_3218600_3217449

24. Octadecenoyl-coa cis-trans isomerization, EC 5.3.3.8
   Octadecenoyl-CoA → (2E)-Octadecenoyl-CoA  (cytosol)

25. tetradecenoyl-coa cis-trans isomerization, EC 5.3.3.8
   Tetradecenoyl-CoA → H+ + (2E)-Tetradecenoyl-CoA  (cytosol)

26. acyl-CoA oxidase (octadecanoyl-CoA), peroxisomal, EC 1.3.3.6
   H+ + O2 + strcoa → H2O2 + (2E)-Octadecenoyl-CoA  (cytosol)
   Genes: NZ_CP043808_1_1190269_1189148 or NZ_CP043808_1_2552489_2554324 or NZ_CP043808_1_3218600_3217449

27. acyl-CoA oxidase, EC 1.3.3.6
   O2 + Myristoyl-CoA → H2O2 + (2E)-Tetradecenoyl-CoA  (cytosol)
   Genes: NZ_CP043808_1_1190269_1189148 or NZ_CP043808_1_2552489_2554324 or NZ_CP043808_1_3218600_3217449

28. acyl-CoA oxidase (dodecanoyl-CoA), peroxisomal, EC 1.3.3.6
   O2 + Lauroyl-CoA → H2O2 + (2E)-Dodecenoyl-CoA  (cytosol)
   Genes: NZ_CP043808_1_1190269_1189148 or NZ_CP043808_1_2552489_2554324 or NZ_CP043808_1_3218600_3217449

29. acyl-CoA oxidase (decanoyl-CoA), peroxisomal, EC 1.3.3.6
   O2 + Decanoyl-CoA → H2O2 + (2E)-Decenoyl-CoA  (cytosol)
   Genes: NZ_CP043808_1_1190269_1189148 or NZ_CP043808_1_2552489_2554324 or NZ_CP043808_1_3218600_3217449

Genes: NZ_CP043808_1_2551709_2550459, NZ_CP043808_1_568861_567644, NZ_CP043808_1_1190269_1189148, NZ_CP043808_1_2552489_2554324, NZ_CP043808_1_3218600_3217449

Subsystem: 10-trans-heptadecenoyl-CoA degradation (reductase-dependent, yeast)